One subsystem of Gut microbiome atlas model msp_0026, a genome-scale metabolic model of Paraprevotella clara (metagenomic species pangenome msp_0026): 21 reactions.
The model file names no subsystems; reactions are grouped by the subsystem or pathway that their identifiers have in BiGG, VMH, KEGG or MetaCyc, so a group may be only a fragment of its pathway.

- ATP + D-Ribose => ADP + ribose-5-phosphate in the cytosol. ATP:D-ribose 5-phosphotransferase (EC 2.7.1.15), no gene assigned.
- ATP + ribose-5-phosphate => AMP + PRPP in the cytosol. ATP:D-ribose-5-phosphate pyrophosphotransferase (EC 2.7.6.1), no gene assigned.
- ribose-5-phosphate <=> D-Ribulose5-phosphate in the cytosol. D-Ribose-5-phosphate ketol-isomerase (EC 5.3.1.6), no gene assigned.
- NADP + 6-Phospho-D-gluconate <=> NADPH + CO2 + D-Ribulose5-phosphate in the cytosol. 6-Phospho-D-gluconate:NADP+ 2-oxidoreductase (decarboxylating) (EC 1.1.1.44), no gene assigned.
- D-Ribulose5-phosphate <=> D-Xylulose5-phosphate in the cytosol. D-Ribulose-5-phosphate 3-epimerase (EC 5.1.3.1), no gene assigned.
- Formaldehyde + D-Ribulose5-phosphate => D-arabino-6-Phospho-hex-3-ulose in the cytosol. D-arabino-3-Hexulose 6-phosphate formaldehyde-lyase (EC 4.1.2.-), no gene assigned.
- Ribose 1-phosphate <=> ribose-5-phosphate in the cytosol. D-Ribose 1,5-phosphomutase (EC 5.4.2.2, 5.4.2.7), no gene assigned.
- NAD + beta-D-Glucose <=> NADH + H+ + Gluconolactone in the cytosol. beta-D-Glucose:NAD+ 1-oxoreductase (EC 1.1.1.47), no gene assigned.
- NADP + beta-D-Glucose <=> NADPH + H+ + Gluconolactone in the cytosol. beta-D-Glucose:NADP+ 1-oxoreductase (EC 1.1.1.47), no gene assigned.
- ATP + 2-keto-3-deoxygluconate => ADP + 2-Keto-3-deoxy-6-phosphogluconate in the cytosol. ATP:2-dehydro-3-deoxy-D-gluconate 6-phosphotransferase (EC 2.7.1.45), no gene assigned.
- 2-Keto-3-deoxy-6-phosphogluconate <=> Pyruvate + Glyceraldehyde3-phosphate in the cytosol. 2-dehydro-3-deoxy-D-gluconate-6-phosphate (EC 4.1.2.14), no gene assigned.
- deoxyribose-5-phosphate <=> Acetaldehyde + Glyceraldehyde3-phosphate in the cytosol. 2-Deoxy-D-ribose-5-phosphate acetaldehyde-lyase (EC 4.1.2.4), no gene assigned.
- Glyceraldehyde3-phosphate + Sedoheptulose7-phosphate => ribose-5-phosphate + D-Xylulose5-phosphate in the cytosol. Sedoheptulose-7-phosphate:D-glyceraldehyde-3-phosphate (EC 2.2.1.1), no gene assigned.
- Glyceraldehyde3-phosphate + Sedoheptulose7-phosphate <=> D-fructose-6-phosphate + D-Erythrose4-phosphate in the cytosol. Sedoheptulose-7-phosphate:D-glyceraldehyde-3-phosphate (EC 2.2.1.2), no gene assigned.
- NADP + beta-D-Glucose 6-phosphate <=> NADPH + H+ + 6-phospho-D-glucono-1-5-lactone in the cytosol. beta-D-Glucose-6-phosphate:NADP+ 1-oxoreductase (EC 1.1.1.49), no gene assigned.
- H2O + 6-phospho-D-glucono-1-5-lactone => H+ + 6-Phospho-D-gluconate in the cytosol. 6-Phospho-D-glucono-1,5-lactone lactonohydrolase (EC 3.1.1.31), no gene assigned.
- deoxyribose-1-phosphate <=> deoxyribose-5-phosphate in the cytosol. 2-Deoxy-D-ribose 1-phosphate 1,5-phosphomutase (EC 5.4.2.7), no gene assigned.
- ADP + deoxyribose-5-phosphate <=> ATP + Thyminose in the cytosol. Deoxyribokinase (EC 2.7.1.15), no gene assigned.
- D-Glucose + Q => Gluconolactone + QH2 in the cytosol. D-glucose:ubiquinone oxidoreductase (EC 1.1.5.2), no gene assigned.
- H2O + D-Glyceraldehyde + Oxidizedferredoxin <=> H+ + Glycerate + Reducedferredoxin in the cytosol. glyceraldehyde ferredoxin oxidoreductase (EC 1.2.7.5), no gene assigned.
- ATP + Glycerate => ADP + 2-Phospho-D-glycerate in the cytosol. glycerate kinase (EC 2.7.1.31), no gene assigned.

Subsystem: Pentose phosphate pathway